# Cardiolipin Biosynthesis CL(i-12:0/i-22:0/i-17:0/a-21:0) (SMP0054495, PW055403)

Organism: Homo sapiens
Category: Disease

## Description
Cardiolipin (CL) is an important component of the inner mitochondrial membrane where it constitutes about 20% of the total lipid composition. It is essential for the optimal function of numerous enzymes that are involved in mitochondrial energy metabolism. (Wikipedia) Cardiolipin biosynthesis occurs mainly in the mitochondria, but there also exists an alternative synthesis route for CDP-diacylglycerol that takes place in the endoplasmic reticulum. This second route may supplement this pathway. All membrane-localized enzymes are coloured dark green in the image. First, dihydroxyacetone phosphate (or glycerone phosphate) from glycolysis is used by the cytosolic enzyme glycerol-3-phosphate dehydrogenase [NAD(+)] to synthesize sn-glycerol 3-phosphate. Second, the mitochondrial outer membrane enzyme glycerol-3-phosphate acyltransferase esterifies an acyl-group to the sn-1 position of sn-glycerol 3-phosphate to form 1-acyl-sn-glycerol 3-phosphate (lysophosphatidic acid or LPA). Third, the enzyme 1-acyl-sn-glycerol-3-phosphate acyltransferase converts LPA into phosphatidic acid (PA or 1,2-diacyl-sn-glycerol 3-phosphate) by esterifying an acyl-group to the sn-2 position of the glycerol backbone. PA is then transferred to the inner mitochondrial membrane to continue cardiolipin synthesis. Fourth, magnesium-dependent phosphatidate cytidylyltransferase catalyzes the conversion of PA into CDP-diacylglycerol. Fifth, CDP-diacylglycerol--glycerol-3-phosphate 3-phosphatidyltransferase synthesizes phosphatidylglycerophosphate (PGP). Sixth, phosphatidylglycerophosphatase and protein-tyrosine phosphatase dephosphorylates PGP to form phosphatidylglycerol (PG). Last, cardiolipin synthase catalyzes the synthesis of cardiolipin by transferring a phosphatidyl group from a second CDP-diacylglycerol to PG. It requires a divalent metal cation cofactor. Newly synthesized cardiolipins undergo remodeling, a process carried out by the enzyme tafazzin. A mutated tafazzin gene disrupts this post-synthetic remodeling and causes Barth syndrome (BTHS), an X-linked human disease (PMID: 16973164). BTHS patients seem to lack acyl specificity and consequently, many potential cardiolipin species can exist (PMID: 16226238).

## Reactions
1. NADH + Dihydroxyacetone phosphate + Hydrogen Ion => NAD + Glycerol 3-phosphate; enzyme: Glycerol-3-phosphate dehydrogenase [NAD(+)], cytoplasmic (GPD1)
2. Isododecanoyl-CoA + Glycerol 3-phosphate => Coenzyme A + LPA(i-12:0/0:0); enzyme: Glycerol-3-phosphate acyltransferase 1, mitochondrial (GPAM)
3. LPA(i-12:0/0:0) + Isodocosanoyl-CoA => Coenzyme A + PA(i-12:0/i-22:0); enzyme: 1-acyl-sn-glycerol-3-phosphate acyltransferase epsilon (AGPAT5)
4. PA(i-12:0/i-22:0) + Cytidine triphosphate => CDP-DG(i-12:0/i-22:0) + Pyrophosphate; enzyme: Phosphatidate cytidylyltransferase 2 (CDS2); EC 2.7.7.41
5. CDP-DG(i-12:0/i-22:0) + Glycerol 3-phosphate => Cytidine monophosphate + PGP(i-12:0/i-22:0); enzyme: CDP-diacylglycerol--glycerol-3-phosphate 3-phosphatidyltransferase, mitochondrial (PGS1); EC 2.7.8.5
6. Water + PGP(i-12:0/i-22:0) => PG(i-12:0/i-22:0) + Phosphate; enzyme: Phosphatidylglycerophosphatase and protein-tyrosine phosphatase 1 (PTPMT1)
7. PG(i-12:0/i-22:0) + CDP-DG(i-17:0/a-21:0) => Cytidine monophosphate + CL(i-12:0/i-22:0/i-17:0/a-21:0); enzyme: Cardiolipin synthase (CRLS1)

## Linked pathways
Glycolysis via Dihydroxyacetone phosphate

## Proteins
Phosphatidate cytidylyltransferase 2 (CDS2, O95674); Cardiolipin synthase (CRLS1, Q9UJA2); CDP-diacylglycerol--glycerol-3-phosphate 3-phosphatidyltransferase, mitochondrial (PGS1, Q32NB8); Glycerol-3-phosphate acyltransferase 1, mitochondrial (GPAM, Q9HCL2); Glycerol-3-phosphate dehydrogenase [NAD(+)], cytoplasmic (GPD1, P21695); Phosphatidylglycerophosphatase and protein-tyrosine phosphatase 1 (PTPMT1, Q8WUK0); 1-acyl-sn-glycerol-3-phosphate acyltransferase epsilon (AGPAT5, Q9NUQ2)

## Metabolites
CDP-DG(i-12:0/i-22:0); CDP-DG(i-17:0/a-21:0); CL(i-12:0/i-22:0/i-17:0/a-21:0); Coenzyme A; Cytidine monophosphate; Cytidine triphosphate; Dihydroxyacetone phosphate; Glycerol 3-phosphate; Hydrogen Ion; Isodocosanoyl-CoA; Isododecanoyl-CoA; LPA(i-12:0/0:0); NAD; NADH; PA(i-12:0/i-22:0); PG(i-12:0/i-22:0); PGP(i-12:0/i-22:0); Phosphate; Pyrophosphate; Water

## References
PMID 16678169, PMID 21173190, PMID 22409430, PMID 18238778, PMID 16460752, PMID 24549054, PMID 7772607, PMID 14702039, PMID 17974005